One subsystem of SRR9220362.asm1 (Gibbons-Lab/2021_microbiome_course_data), a genome-scale metabolic model of an organism or community that the file does not name: 28 reactions and 31 genes.
The model file names no subsystems; reactions are grouped by the subsystem or pathway that their identifiers have in BiGG, VMH, KEGG or MetaCyc, so a group may be only a fragment of its pathway.

1. Adenylosuccinate synthase, EC 6.3.4.4
   L-Aspartate + GTP + IMP => N6-(1,2-Dicarboxyethyl)-AMP + GDP + 2 H+ + Phosphate  (cytosol)
   Genes: k141_16_29

2. Adenylsuccinate lyase, EC 4.3.2.2
   N6-(1,2-Dicarboxyethyl)-AMP <=> AMP + Fumarate  (cytosol)
   Genes: k141_5_100 or k141_5_511

3. Adenylosuccinate lyase, EC 4.3.2.2
   (S)-2-[5-Amino-1-(5-phospho-D-ribosyl)imidazole-4-carboxamido]succinate <=> 5-Amino-1-(5-Phospho-D-ribosyl)imidazole-4-carboxamide + Fumarate  (cytosol)
   Genes: k141_5_100 or k141_5_511

4. Phosphoribosylaminoimidazolecarboxamide formyltransferase, EC 2.1.2.3
   10-Formyltetrahydrofolate + 5-Amino-1-(5-Phospho-D-ribosyl)imidazole-4-carboxamide <=> 5-Formamido-1-(5-phospho-D-ribosyl)imidazole-4-carboxamide + 5,6,7,8-Tetrahydrofolate  (cytosol)
   Genes: k141_5_440

5. IMP cyclohydrolase, EC 2.1.2.3, 3.5.4.10
   H2O + IMP <=> 5-Formamido-1-(5-phospho-D-ribosyl)imidazole-4-carboxamide  (cytosol)
   Genes: k141_5_440

6. Phosphoribosylglycinamide formyltransferase, EC 2.1.2.2
   10-Formyltetrahydrofolate + N1-(5-Phospho-D-ribosyl)glycinamide <=> N2-Formyl-N1-(5-phospho-D-ribosyl)glycinamide + H+ + 5,6,7,8-Tetrahydrofolate  (cytosol)
   Genes: k141_5_61 or k141_5_62 or k141_5_68

7. Phosphoribosylformylglycinamidine synthase, EC 6.3.5.3
   ATP + N2-Formyl-N1-(5-phospho-D-ribosyl)glycinamide + L-Glutamine + H2O => ADP + 2-(Formamido)-N1-(5-phospho-D-ribosyl)acetamidine + L-Glutamate + 2 H+ + Phosphate  (cytosol)
   Genes: k141_5_66

8. Phosphoribosylaminoimidazole synthase, EC 6.3.3.1
   ATP + 2-(Formamido)-N1-(5-phospho-D-ribosyl)acetamidine => ADP + 5-amino-1-(5-phospho-D-ribosyl)imidazole + H+ + Phosphate  (cytosol)
   Genes: k141_5_61 or k141_5_62

9. Phosphoribosylaminoimidazole carboxylase, EC 6.3.4.18
   5-amino-1-(5-phospho-D-ribosyl)imidazole + ATP + Bicarbonate => 5-phosphoribosyl-5-carboxyaminoimidazole + ADP + H+ + Phosphate  (cytosol)
   Genes: k141_5_51 or k141_5_52

10. Phosphoribosylaminoimidazole carboxylase (mutase rxn), EC 5.4.99.18
   5-amino-1-(5-phospho-D-ribosyl)imidazole-4-carboxylate <=> 5-phosphoribosyl-5-carboxyaminoimidazole  (cytosol)
   Genes: k141_5_51

11. Fumarate dependent DHORD, EC 1.3.98.1
   (S)-Dihydroorotate + Fumarate => Orotate + Succinate  (cytosol)
   Genes: k141_18_47

12. Orotate phosphoribosyltransferase, EC 2.4.2.10
   Orotidine 5'-phosphate + Diphosphate <=> Orotate + 5-Phospho-alpha-D-ribose 1-diphosphate  (cytosol)
   Genes: k141_5_337

13. Glutamine phosphoribosyldiphosphate amidotransferase, EC 2.4.2.14
   L-Glutamine + H2O + 5-Phospho-alpha-D-ribose 1-diphosphate => L-Glutamate + Diphosphate + 5-Phospho-beta-D-ribosylamine  (cytosol)
   Genes: k141_5_63

14. Phosphoribosylglycinamide synthase, EC 6.3.4.13
   ATP + Glycine + 5-Phospho-beta-D-ribosylamine <=> ADP + N1-(5-Phospho-D-ribosyl)glycinamide + H+ + Phosphate  (cytosol)
   Genes: k141_5_61 or k141_5_62

15. GAR transformylase-T, EC 2.1.2.-
   ATP + Formate + N1-(5-Phospho-D-ribosyl)glycinamide => ADP + N2-Formyl-N1-(5-phospho-D-ribosyl)glycinamide + H+ + Phosphate  (cytosol)
   Genes: k141_5_68

16. Aspartate carbamoyltransferase, EC 2.1.3.2
   L-Aspartate + Carbamoyl phosphate => N-Carbamoyl-L-aspartate + H+ + Phosphate  (cytosol)
   Genes: k141_5_331 or k141_5_80

17. Dihydroorotase, EC 3.5.2.3
   (S)-Dihydroorotate + H2O <=> N-Carbamoyl-L-aspartate + H+  (cytosol)
   Genes: k141_5_331 or k141_5_333

18. CTP synthase (glutamine), EC 6.3.4.2
   ATP + L-Glutamine + H2O + UTP => ADP + CTP + L-Glutamate + 2 H+ + Phosphate  (cytosol)
   Genes: k141_5_274

19. Dihydoorotic acid dehydrogenase (quinone8)
   (S)-Dihydroorotate + Ubiquinone-8 => Orotate + Ubiquinol-8  (cytosol)
   Genes: k141_18_47 or k141_5_336

20. Dihydroorotic acid (menaquinone-8)
   (S)-Dihydroorotate + Menaquinone 8 => Menaquinol 8 + Orotate  (cytosol)
   Genes: k141_18_47 or k141_5_336 or (k141_5_335 and k141_5_336)

21. Dihydoorotic acid dehydrogenase  irreversible, EC 1.3.99.11
   (S)-Dihydroorotate + O2 => Hydrogen peroxide + Orotate  (cytosol)
   Genes: k141_5_336

22. IMP dehydrogenase, EC 1.1.1.205
   H2O + IMP + NAD+ => H+ + NADH + Xanthosine 5'-phosphate  (cytosol)
   Genes: k141_24_24 or k141_5_355 or (k141_24_24 and k141_5_355)

23. GMP synthase, EC 6.3.5.2
   ATP + Ammonium + Xanthosine 5'-phosphate => AMP + GMP + 2 H+ + Diphosphate  (cytosol)
   Genes: k141_16_201 or k141_5_250

24. Guanylate kinase  GMPdATP, EC 2.7.4.8
   DATP + GMP <=> DADP + GDP  (cytosol)
   Genes: k141_5_82

25. GMP synthase, EC 6.3.5.2
   ATP + L-Glutamine + H2O + Xanthosine 5'-phosphate => AMP + L-Glutamate + GMP + 2 H+ + Diphosphate  (cytosol)
   Genes: k141_16_201 or k141_5_250

26. Orotidine-5'-phosphate decarboxylase, EC 4.1.1.23
   H+ + Orotidine 5'-phosphate => CO2 + UMP  (cytosol)
   Genes: k141_5_334 or k141_5_337 or k141_5_81

27. Phosphoribosylaminoimidazolesuccinocarboxamide synthase, EC 6.3.2.6
   5-amino-1-(5-phospho-D-ribosyl)imidazole-4-carboxylate + L-Aspartate + ATP => (S)-2-[5-Amino-1-(5-phospho-D-ribosyl)imidazole-4-carboxamido]succinate + ADP + H+ + Phosphate  (cytosol)
   Genes: k141_5_67

28. YUMP synthetase
   Alpha-D-Ribose 5-phosphate + Uracil <=> H2O + Pseudouridine 5 phosphate  (cytosol)
   Genes: k141_16_347 or k141_24_45 or k141_5_437 or k141_8_162 or (k141_5_437 and k141_8_162)

Genes: k141_5_100, k141_5_511, k141_16_29, k141_5_440, k141_5_51, k141_5_52, k141_5_331, k141_5_80, k141_5_274, k141_18_47, k141_5_336, k141_5_335, k141_5_333, k141_5_61, k141_5_62, k141_5_68, k141_5_82, k141_5_63, k141_16_201, k141_5_250, k141_24_24, k141_5_355, k141_5_334, k141_5_337, k141_5_81, k141_5_67, k141_5_66, k141_16_347, k141_24_45, k141_5_437, k141_8_162

Subsystem: Purine and Pyrimidine Biosynthesis